bin16.mdl (vicru93/Community-scale-metabolic-modelling-in-AD): superpathway of chorismate metabolism
Organism: an organism or community that the file does not name
3 reactions.
The model file names no subsystems; reactions are grouped by the subsystem or pathway that their identifiers have in BiGG, VMH, KEGG or MetaCyc, so a group may be only a fragment of its pathway.

1. 1,4-dihydroxy-2-naphthoate octaprenyltransferase (rxn08333_c0), EC 2.5.1.74
   1-4-Dihydroxy-2-naphthoate + Farnesylfarnesylgeraniol => CO2 + PPi + 2-Demethylmenaquinol 8  (cytosol)
   Rhea 30100; MetaNetX MNXR97408

2. 5-demethylubiquinone-8 methyltransferase (rxn08353_c0), EC 2.1.1.64
   2-Octaprenyl-3-methyl-5-hydroxy-6-methoxy-1,4-benzoquinol + S-Adenosyl-L-methionine => S-Adenosyl-homocysteine + H+ + Ubiquinol-8  (cytosol)
   MetaNetX MNXR97527

3. 2-Octaprenyl-6-methoxy-benzoquinol methylase (rxn09039_c0), EC 2.1.1.201
   S-Adenosyl-L-methionine + 2-Octaprenyl-6-methoxy-1,4-benzoquinol => S-Adenosyl-homocysteine + H+ + 2-Octaprenyl3-methyl-6-methoxy- 1,4-benzoquinol  (cytosol)
   MetaNetX MNXR115030